One subsystem of AGORA2 Burkholderia cepacia GG4, a genome-scale metabolic model of Burkholderia cepacia GG4, version 2.01: 17 reactions and 28 genes.

reaction | equation | compartment | EC | gene rule | PMID
5-Hydroxy-L-Tryptophan Decarboxy-Lyase | 5-hydroxy-L-tryptophan + proton => Carbon dioxide + Serotonin | cytosol | 4.1.1.28 | g.23290.CDS.1860 | -
5-Hydroxykynurenamine Decarboxy-Lyase | 5-hydroxykynurenine + proton => 5-Hydroxykynurenamine + Carbon dioxide | cytosol | 4.1.1.28 | g.23290.CDS.1860 | -
Acetyl Coenzyme A C-Acetyltransferase | 2 Acetyl-CoA <=> Acetoacetyl-CoA + Coenzyme A | cytosol | 2.3.1.9 | (g.23290.CDS.1512 or g.23290.CDS.19 or g.23290.CDS.5278 or g.23290.CDS.579 or g.23290.CDS.3993 or g.23290.CDS.1410 or g.23290.CDS.4633 or g.23290.CDS.4201) or (g.23290.CDS.6102 or g.23290.CDS.19 or g.23290.CDS.1512 or g.23290.CDS.579 or g.23290.CDS.5809 or g.23290.CDS.4633 or g.23290.CDS.4201) | -
anthranilate synthase | chorismate + L-glutamine => anthranilate + L-glutamate + proton + Pyruvate | cytosol | 4.1.3.27 | 1009846.3.3127_1.peg | -
anthranilate phosphoribosyltransferase | anthranilate + 5-Phospho-alpha-D-ribose 1-diphosphate => Diphosphate + N-(5-Phospho-D-ribosyl)anthranilate | cytosol | 2.4.2.18 | 1009846.3.3129_5.peg | -
phosphoribosylanthranilate isomerase | N-(5-Phospho-D-ribosyl)anthranilate <=> 1-(2-Carboxyphenylamino)-1-deoxy-D-ribulose 5-phosphate | cytosol | 5.3.1.24 | 1009846.3.4997_6.peg | -
indole-3-glycerol-phosphate synthase | 1-(2-Carboxyphenylamino)-1-deoxy-D-ribulose 5-phosphate + proton => C-(3-Indolyl)-glycerol 3-phosphate + Carbon dioxide + Water | cytosol | 4.1.1.48 | 1009846.3.3130_9.peg | -
tryptophan synthase (indoleglycerol phosphate) | C-(3-Indolyl)-glycerol 3-phosphate + L-serine => Glyceraldehyde 3-phosphate + Water + L-tryptophan | cytosol | 4.2.1.20 | 1009846.3.4994_10.peg or 1009846.3.4996_11.peg | -
L-Tryptophan Decarboxy-Lyase | proton + L-tryptophan => Carbon dioxide + Tryptamine | cytosol | 4.1.1.28 | g.23290.CDS.5507 or g.23290.CDS.1860 | -
Tryptophanase (L-tryptophan) irreversible | Water + L-tryptophan => Indole + Ammonium + Pyruvate | cytosol | - | - | -
tryptophan synthase (indole) | Indole + L-serine => Water + L-tryptophan | cytosol | 4.2.1.122, 4.2.1.20 | 1009846.3.peg.4994 or 1009846.3.peg.4996 | -
L-Tryptophan:Oxygen 2, 3-Oxidoreductase (Decyclizing) | O2 + L-tryptophan => N-formyl-L-kynurenine | cytosol | 1.13.11.11, 1.13.11.52 | g.23290.CDS.508 or g.23290.CDS.508 | -
N-Formyl-L-Kynurenine Amidohydrolase | N-formyl-L-kynurenine + Water => L-kynurenine + Formate + proton | cytosol | 3.5.1.9 | g.23290.CDS.663 or g.23290.CDS.1375 | -
tryptophan transaminase | 2-Oxoglutarate + L-tryptophan <=> L-glutamate + Indolepyruvate | cytosol | 2.6.1.27 | 1009846.3.peg.670 or 1009846.3.peg.3225 | -
tryptophan synthase (indoleglycerol phosphate) | C-(3-Indolyl)-glycerol 3-phosphate => Glyceraldehyde 3-phosphate + Indole | cytosol | 4.1.2.8, 4.2.1.20 | 1009846.3.peg.4994 or 1009846.3.peg.4996 | -
anthranilate synthase 2 | chorismate + Ammonium => anthranilate + Water + proton + Pyruvate | cytosol | 4.1.3.27 | 1009846.3.peg.3127 or 1009846.3.peg.3128 | -
3-Hydroxy-L-Kynurenine Hydrolase | Water + 3-hydroxy-L-kynurenine => 3-hydroxyanthranilate + L-alanine | cytosol | 3.7.1.3 | g.23290.CDS.718 | -

Subsystem: Tryptophan metabolism